Valine, leucine, and isoleucine metabolism in an organism or community that the file does not name
Subsystem of SRR9221909.asm1 (Gibbons-Lab/2021_microbiome_course_data), a genome-scale metabolic model of an organism or community that the file does not name. It holds 22 reactions and 10 genes.
The model file names no subsystems; reactions are grouped by the subsystem or pathway that their identifiers have in BiGG, VMH, KEGG or MetaCyc, so a group may be only a fragment of its pathway.

1. 3-hydroxyisobutyryl-CoA hydrolase (3HBCOAHL), EC 3.1.2.4
   (S)-3-Hydroxyisobutyryl-CoA + H2O -> 3-Hydroxy-2-methylpropanoate + CoA + H+  (cytosol)
   MetaNetX MNXR137943

2. 3-hydroxyisobutyrate dehydrogenase (HIBDkt), EC 1.1.1.35
   3-Hydroxy-2-methylpropanoate + NAD+ -> H+ + (S)-Methylmalonate semialdehyde + NADH  (cytosol)
   Genes: k79_114_69
   MetaNetX MNXR100633

3. L 3 aminoisobutyrate transaminase (3AIBT2)
   L-Alanine + (S)-Methylmalonate semialdehyde <-> L-3-Amino-isobutanoate + Pyruvate  (cytosol)

4. Valine-pyruvate aminotransferase (VPAMTr), EC 2.6.1.66
   3-Methyl-2-oxobutanoate + L-Alanine <-> Pyruvate + L-Valine  (cytosol)
   Genes: k79_109_11
   Rhea 22912, 22913; KEGG R01215; MetaNetX MNXR105217

5. 2-aceto-2-hydroxybutanoate synthase (ACHBS), EC 2.2.1.6
   2-Oxobutanoate + H+ + Pyruvate -> (S)-2-Aceto-2-hydroxybutanoate + CO2  (cytosol)
   Rhea 27654, 27655; KEGG R08648; MetaNetX MNXR95260

6. Ketol-acid reductoisomerase (2-Acetolactate) (KARA2), EC 1.1.1.86
   (S)-2-Aceto-2-hydroxybutanoate + H+ + NADPH <-> (R)-2,3-Dihydroxy-3-methylpentanoate + NADP+  (cytosol)
   Rhea 13493, 13494; MetaNetX MNXR100902

7. Dihydroxy-acid dehydratase (2,3-dihydroxy-3-methylpentanoate) (DHAD2), EC 4.2.1.9
   (R)-2,3-Dihydroxy-3-methylpentanoate -> (S)-3-Methyl-2-oxopentanoate + H2O  (cytosol)
   Rhea 27694, 27695; KEGG R05070; MetaNetX MNXR97359

8. Isoleucine transaminase (ILETA), EC 2.6.1.42
   2-Oxoglutarate + L-Isoleucine <-> (S)-3-Methyl-2-oxopentanoate + L-Glutamate  (cytosol)
   Genes: k79_64_54
   Rhea 24801, 24802; KEGG R02199; MetaNetX MNXR96228

9. Leucine transaminase (LEUTA), EC 2.6.1.42, 2.6.1.6, 2.6.1.67
   2-Oxoglutarate + L-Leucine <-> 4-Methyl-2-oxopentanoate + L-Glutamate  (cytosol)
   Genes: k79_64_54
   Rhea 18321, 18322; KEGG R01090; MetaNetX MNXR96229

10. Valine transaminase (VALTA), EC 2.6.1.42, 2.6.1.6
   2-Oxoglutarate + L-Valine <-> 3-Methyl-2-oxobutanoate + L-Glutamate  (cytosol)
   Genes: k79_64_54
   Rhea 24813, 24814; KEGG R01214; MetaNetX MNXR96230

11. 2-isopropylmalate synthase (IPPS), EC 2.3.3.13
   3-Methyl-2-oxobutanoate + Acetyl-CoA + H2O -> 3-Carboxy-3-hydroxy-4-methylpentanoate + CoA + H+  (cytosol)
   Genes: k79_109_29
   Rhea 21524, 21525; KEGG R01213; MetaNetX MNXR100879

12. 2-isopropylmalate hydratase (IPPMIb), EC 4.2.1.33
   2-Isopropylmaleate + H2O <-> 3-Carboxy-3-hydroxy-4-methylpentanoate  (cytosol)
   Genes: k79_109_30
   Rhea 16293, 16294; KEGG R03968; MetaNetX MNXR100826

13. Acetolactate synthase (ACLS), EC 2.2.1.6
   H+ + 2 Pyruvate -> (S)-2-Acetolactate + CO2  (cytosol)
   Rhea 25249, 25250; KEGG R00226; MetaNetX MNXR95271

14. Ketol-acid reductoisomerase (2,3-dihydroxy-3-methylbutanoate) (KARA1), EC 1.1.1.383, 1.1.1.86
   (R)-2,3-Dihydroxy-3-methylbutanoate + NADP+ <-> (S)-2-Acetolactate + H+ + NADPH  (cytosol)
   Rhea 22068, 22069; KEGG R04439; MetaNetX MNXR97523

15. Acyl CoA dehydrogenase  isobutyryl CoA (ACOADH2), EC 1.3.99.2
   2 Isobutyryl-CoA + O2 -> 2 2-Methylprop-2-enoyl-CoA + 2 H2O  (cytosol)
   MetaNetX MNXR95362

16. IBHH
   2 methylbutyraldehyde + NADH <-> H+ + Isobutanol + NAD+  (cytosol)
   Genes: k79_37_55 or k79_84_92

17. 3-isopropylmalate dehydrogenase (IPMD), EC 1.1.1.85
   3-Carboxy-2-hydroxy-4-methylpentanoate + NAD+ -> 3-Carboxy-4-methyl-2-oxopentanoate + H+ + NADH  (cytosol)
   Genes: k79_109_31
   Rhea 10892, 10893; KEGG R04426; MetaNetX MNXR100878

18. 2-Oxo-4-methyl-3-carboxypentanoate decarboxylation (OMCDC), EC 1.1.1.85
   3-Carboxy-4-methyl-2-oxopentanoate + H+ -> 4-Methyl-2-oxopentanoate + CO2  (cytosol)
   Genes: k79_109_31 or k79_64_54 (can also be spontaneous)
   Rhea 25078, 25079; KEGG R01652; MetaNetX MNXR102180

19. 3-isopropylmalate dehydratase (IPPMIa), EC 4.2.1.33
   3-Carboxy-2-hydroxy-4-methylpentanoate <-> 2-Isopropylmaleate + H2O  (cytosol)
   Genes: k79_109_30
   Rhea 10676, 10677; KEGG R04001; MetaNetX MNXR100827

20. Methylmalonate semialdehyde dehydrogenase (MMSAD1), EC 1.2.1.27
   2-Methyl-3-oxopropanoate + CoA + NAD+ -> CO2 + NADH + Propanoyl-CoA  (cytosol)
   KEGG R00922; MetaNetX MNXR101662

21. L-threonine deaminase (THRD_L), EC 4.3.1.19
   L-Threonine -> 2-Oxobutanoate + Ammonium  (cytosol)
   Genes: k79_122_15 or k79_134_41
   Rhea 22108, 22109; KEGG R00996; MetaNetX MNXR104714

22. Dihydroxy-acid dehydratase (2,3-dihydroxy-3-methylbutanoate) (DHAD1), EC 4.2.1.9
   (R)-2,3-Dihydroxy-3-methylbutanoate -> 3-Methyl-2-oxobutanoate + H2O  (cytosol)
   Rhea 24809, 24810; KEGG R04441; MetaNetX MNXR97358